Aminobacterium_colombiense_DSM_12261_SEED_model (Waschina/gapseqEval): Propanoate metabolism
Organism: Aminobacterium colombiense DSM 12261
5 reactions and 7 genes.
The model file names no subsystems; reactions are grouped by the subsystem or pathway that their identifiers have in BiGG, VMH, KEGG or MetaCyc, so a group may be only a fragment of its pathway.

reaction | equation | compartment | EC | gene rule | PMID
rxn00678_c0: (S)-2-Methyl-3-oxopropanoyl-CoA:pyruvate carboxyltransferase | Pyruvate + D-methylmalonyl-CoA ⇌ Oxaloacetate + Propionyl-CoA | cytosol_0 | 2.1.3.1 | fig|572547.3.peg.1655 | -
rxn00258_c0: Malonyl CoA pyruvate carboxytransferase | Pyruvate + Malonyl-CoA ⇌ Acetyl-CoA + Oxaloacetate | cytosol_0 | 2.1.3.1 | fig|572547.3.peg.1655 | -
rxn00672_c0: S methylmalonyl CoA carboxy lyase propanoyl CoA forming | H+ + D-methylmalonyl-CoA → CO2 + Propionyl-CoA | cytosol_0 | 4.1.1.41, 4.1.1.94, 7.2.4.3 | (fig|572547.3.peg.281 or fig|572547.3.peg.920) or (fig|572547.3.peg.278 or fig|572547.3.peg.925) | -
rxn00532_c0: 3 oxopropanoate NADP plus oxidoreductase CoA malonylating | NADP + CoA + 3-Oxopropanoate ⇌ NADPH + H+ + Malonyl-CoA | cytosol_0 | 1.2.1.-, 1.2.1.18, 1.2.1.75 | fig|572547.3.peg.10 | -
rxn00985_c0: ATP propanoate phosphotransferase | ATP + Propionate ⇌ ADP + Propionyl phosphate | cytosol_0 | 2.7.2.1, 2.7.2.15 | fig|572547.3.peg.1108 | -